# Glutathione metabolism - Arthrobacter sp. 24S4-2
KEGG pathway artz00480
Organism: Arthrobacter sp. 24S4-2 (Prokaryotes > Bacteria > Actinomycetota > Arthrobacter)
The steps and any description are KEGG's general ones. This genome's genes are matched to them by orthology.
Only part of this genome's gene assignments is listed here.
Class: Metabolism > Metabolism of other amino acids

## Reactions
  Glutathione => Glutathione disulfide. Hydrogen peroxide + 2 Glutathione <=> Glutathione disulfide + 2 H2O (R00274, EC 1.11.1.9). Catalysed by glutathione peroxidase: FCN77_03200.
  Glutathione => Cys-Gly + L-Glutamate. Glutathione + H2O <=> Cys-Gly + L-Glutamate (R00494, EC 3.4.19.13). Catalysed by gamma-glutamyltranspeptidase / glutathione hydrolase: FCN77_04950, FCN77_10685, ggt (FCN77_13195), FCN77_23250, FCN77_23270.
  Cys-Gly => Glycine + L-Cysteine. Cys-Gly + H2O <=> L-Cysteine + Glycine (R00899, EC 3.4.11.1, 3.4.11.2). Catalysed by leucyl aminopeptidase: FCN77_09030, FCN77_12920; aminopeptidase N: pepN (FCN77_13945), pepN (FCN77_15875).
  Glutathione + L-Amino acid => (5-L-Glutamyl)-L-amino acid + Cys-Gly. Glutathione + L-Amino acid <=> Cys-Gly + (5-L-Glutamyl)-L-amino acid (R01262, EC 2.3.2.2). Catalysed by gamma-glutamyltranspeptidase / glutathione hydrolase: FCN77_04950, FCN77_10685, ggt, FCN77_23250, FCN77_23270.
  R-S-Glutathione => R-S-Cysteinylglycine + L-Glutamate. R-S-Glutathione + H2O <=> R-S-Cysteinylglycine + L-Glutamate (R03916, EC 2.3.2.2). Catalysed by gamma-glutamyltranspeptidase / glutathione hydrolase: FCN77_04950, FCN77_10685, ggt, FCN77_23250, FCN77_23270.
  R-S-Cysteinylglycine => S-Substituted L-cysteine + Glycine. R-S-Cysteinylglycine + H2O <=> S-Substituted L-cysteine + Glycine (R04951, EC 3.4.11.1, 3.4.11.2). Catalysed by leucyl aminopeptidase: FCN77_09030, FCN77_12920; aminopeptidase N: pepN.
  NADP+ => NADPH. 6-Phospho-D-gluconate + NADP+ <=> D-Ribulose 5-phosphate + CO2 + NADPH + H+ (R01528, EC 1.1.1.44). Catalysed by 6-phosphogluconate dehydrogenase: gnd (FCN77_00015), gndA (FCN77_16090).
